One subsystem of filtered-Reactions.tbl (DriesClose/Validation-PaRMMoSaHN), a genome-scale metabolic model of an organism or community that the file does not name: 7 reactions and 3 genes.

1. L-Cysteine hydrogen-sulfide-lyase (deaminating; pyruvate-forming), EC 4.4.1.1, 4.2.1.15
   H2O + L-Cysteine → H+ + Pyruvate + NH3 + H2S  (cytosol)
   Genes: MAHDIM_00730 or MAHDIM_04655 or MAHDIM_11165
   KEGG R00782; MetaNetX MNXR96994

2. L-Cystine L-Cysteine-lyase (deaminating), EC 4.4.1.1, 4.2.1.15
   H2O + L-Cystine ⇌ Pyruvate + NH3 + Thiocysteine  (cytosol)
   Genes: MAHDIM_00730 or MAHDIM_04655 or MAHDIM_11165
   KEGG R02408; MetaNetX MNXR96943

3. Cystathionine L-homocysteine-lyase (deaminating), EC 4.4.1.13, 4.4.1.6, 4.4.1.8
   H2O + Cystathionine → Pyruvate + NH3 + Homocysteine  (cytosol)
   Genes: MAHDIM_00730 or MAHDIM_04655

4. Selenocystathionine L-homocysteine-lyase (deaminating), EC 4.4.1.13, 4.4.1.6, 4.4.1.8
   H2O + Selenocystathionine → Pyruvate + NH3 + Selenohomocysteine  (cytosol)
   Genes: MAHDIM_00730 or MAHDIM_04655
   KEGG R04941; MetaNetX MNXR104316

5. S-Alkyl-L-cysteine alkylthiol-lyase (deaminating), EC 4.4.1.13, 4.4.1.6, 4.4.1.8
   H2O + H+ + S-Alkyl-L-cysteine → Pyruvate + NH3 + Alkyl thiol  (cytosol)
   Genes: MAHDIM_00730 or MAHDIM_04655
   KEGG R02953; MetaNetX MNXR107849

6. RS-CH2-CH(NH3+)COO- thiol-lyase (deaminating), EC 4.4.1.13, 4.4.1.6, 4.4.1.8
   H2O + H+ + S-Aryl-L-cysteine → Pyruvate + NH3 + RSH  (cytosol)
   Genes: MAHDIM_00730 or MAHDIM_04655
   KEGG R03528; MetaNetX MNXR108231

7. L-cystathionine L-homocysteine-lyase (deaminating; pyruvate-forming), EC 4.4.1.13, 4.4.1.6, 4.4.1.8
   H2O + (2R)-2-azaniumyl-4-{[(2R)-2-azaniumyl-2-carboxylatoethyl]sulfanyl}butanoate → Pyruvate + NH3 + Homocysteine  (cytosol)
   Genes: MAHDIM_00730 or MAHDIM_04655

Genes: MAHDIM_00730, MAHDIM_04655, MAHDIM_11165

Subsystem: glucosinolate biosynthesis from trihomomethionine